Microbial metabolism in diverse environments - Microbacterium neungamense (part 2 of 2)
KEGG pathway mnf01120
Organism: Microbacterium neungamense (Prokaryotes > Bacteria > Actinomycetota > Microbacterium)
Genes are placed on KEGG's reference pathway by orthology. The organism may not use every step.

## Further reactions
- 3-Oxopropanoate <=> Acetyl-CoA. 3-Oxopropanoate + CoA + NADP+ <=> Acetyl-CoA + CO2 + NADPH + H+ (R00706, EC 1.2.1.18). Catalysed by malonate-semialdehyde dehydrogenase (acetylating) / methylmalonate-semialdehyde dehydrogenase: JSY13_11200.
- D-Fructose 6-phosphate <=> D-Fructose 1,6-bisphosphate. ATP + D-Fructose 6-phosphate <=> ADP + D-Fructose 1,6-bisphosphate (R00756, EC 2.7.1.11). Catalysed by ATP-dependent phosphofructokinase / diphosphate-dependent phosphofructokinase: JSY13_04695.
- Acetaldehyde <=> Acetate. Acetaldehyde + NADP+ + H2O <=> Acetate + NADPH + H+ (R00711, EC 1.2.1.-). Catalysed by aldehyde dehydrogenase: JSY13_12300.
- Glycolate <=> Glyoxylate. Glycolate + Oxygen <=> Glyoxylate + Hydrogen peroxide (R00475, EC 1.1.3.15). Catalysed by glycolate dehydrogenase FAD-linked subunit: JSY13_02615.
- Glycolate <=> Glyoxylate. Glycolate + Acceptor <=> Glyoxylate + Reduced acceptor (R00476, EC 1.1.99.14). Catalysed by glycolate dehydrogenase FAD-linked subunit: JSY13_02615.
- (S)-Malate <=> Glyoxylate. (S)-Malate + CoA <=> Acetyl-CoA + H2O + Glyoxylate (R00472, EC 2.3.3.9). Catalysed by malate synthase: aceB (JSY13_10225).
- Pyruvate <=> Phosphoenolpyruvate. ATP + Pyruvate <=> ADP + Phosphoenolpyruvate (R00200, EC 2.7.1.40). Catalysed by pyruvate kinase: pyk (JSY13_06595).
- Pyruvate <=> Acetyl-CoA. Pyruvate + CoA + NAD+ <=> Acetyl-CoA + CO2 + NADH + H+ (R00209, EC 1.2.1.104). Catalysed by pyruvate dehydrogenase E1 component: aceE (JSY13_06010); dihydrolipoyl dehydrogenase: lpdA (JSY13_06105), lpdA (JSY13_07980); pyruvate dehydrogenase E2 component (dihydrolipoyllysine-residue acetyltransferase): sucB (JSY13_06100).
- Pyruvate + Succinate semialdehyde <=> 2,4-Dihydroxyhept-2-enedioate. Succinate semialdehyde + Pyruvate <=> 2,4-Dihydroxyhept-2-enedioate (R01647, EC 4.1.2.52). Catalysed by 4-hydroxy-2-oxoheptanedioate aldolase: JSY13_02660.
- Succinate semialdehyde <=> Succinate. Succinate semialdehyde + NAD+ + H2O <=> Succinate + NADH + H+ (R00713, EC 1.2.1.16). Catalysed by succinate-semialdehyde dehydrogenase / glutarate-semialdehyde dehydrogenase: JSY13_10175, JSY13_10180.
- Succinate semialdehyde <=> Succinate. Succinate semialdehyde + NADP+ + H2O <=> Succinate + NADPH + H+ (R00714, EC 1.2.1.16, 1.2.1.79). Catalysed by succinate-semialdehyde dehydrogenase / glutarate-semialdehyde dehydrogenase: JSY13_10175, JSY13_10180.
- (S)-3-Hydroxybutanoyl-CoA <=> Acetoacetyl-CoA. (S)-3-Hydroxybutanoyl-CoA + NADP+ <=> Acetoacetyl-CoA + NADPH + H+ (R01976, EC 1.1.1.157). Catalysed by 3-hydroxybutyryl-CoA dehydrogenase: JSY13_02865.
- Oxaloacetate <=> Phosphoenolpyruvate. GTP + Oxaloacetate <=> GDP + Phosphoenolpyruvate + CO2 (R00431, EC 4.1.1.32). Catalysed by phosphoenolpyruvate carboxykinase (GTP): JSY13_02920.
- Oxaloacetate <=> Phosphoenolpyruvate. ITP + Oxaloacetate <=> IDP + Phosphoenolpyruvate + CO2 (R00726, EC 4.1.1.32). Catalysed by phosphoenolpyruvate carboxykinase (GTP): JSY13_02920.
- L-Glutamate <=> L-Glutamine. 2 L-Glutamate + NADP+ <=> L-Glutamine + 2-Oxoglutarate + NADPH + H+ (R00114, EC 1.4.1.13). Catalysed by glutamate synthase (NADPH) large chain: gltB; glutamate synthase (NADPH) small chain: JSY13_06590.
- 2-Oxoglutarate <=> Succinyl-CoA. 2-Oxoglutarate + CoA + NAD+ <=> Succinyl-CoA + CO2 + NADH + H+ (R08549, EC 1.2.1.105). Catalysed by dihydrolipoyl dehydrogenase: lpdA; multifunctional 2-oxoglutarate metabolism enzyme: JSY13_04200.
- 4-Aminobutanoate <=> Succinate semialdehyde. 4-Aminobutanoate + 2-Oxoglutarate <=> Succinate semialdehyde + L-Glutamate (R01648, EC 2.6.1.19). Catalysed by 4-aminobutyrate aminotransferase / (S)-3-amino-2-methylpropionate transaminase / 5-aminovalerate transaminase: gabT.
- L-Glutamate <=> L-Glutamyl-tRNA(Glu). tRNA(Glu) + L-Glutamate + ATP <=> L-Glutamyl-tRNA(Glu) + Diphosphate + AMP (R05578, EC 6.1.1.17). Catalysed by glutamyl-tRNA synthetase: JSY13_05270.
- L-Glutamyl-tRNA(Glu) <=> (S)-4-Amino-5-oxopentanoate. L-Glutamyl-tRNA(Glu) + NADPH + H+ <=> (S)-4-Amino-5-oxopentanoate + tRNA(Glu) + NADP+ (R04109, EC 1.2.1.70). Catalysed by glutamyl-tRNA reductase: JSY13_11560.
- (S)-4-Amino-5-oxopentanoate <=> 5-Aminolevulinate. 5-Aminolevulinate <=> (S)-4-Amino-5-oxopentanoate (R02272, EC 5.4.3.8). Catalysed by glutamate-1-semialdehyde 2,1-aminomutase: JSY13_11510.
- 5-Aminolevulinate <=> Porphobilinogen. 2 5-Aminolevulinate <=> Porphobilinogen + 2 H2O (R00036, EC 4.2.1.24). Catalysed by porphobilinogen synthase: hemB (JSY13_11515).
- Porphobilinogen <=> Hydroxymethylbilane. 4 Porphobilinogen + H2O <=> Hydroxymethylbilane + 4 Ammonia (R00084, EC 2.5.1.61). Catalysed by hydroxymethylbilane synthase: hemC (JSY13_11525).
- Hydroxymethylbilane <=> Uroporphyrinogen III. Hydroxymethylbilane <=> Uroporphyrinogen III + H2O (R03165, EC 4.2.1.75). Catalysed by uroporphyrinogen-III synthase: JSY13_11520.
- Uroporphyrinogen III <=> Precorrin 2. 2 S-Adenosyl-L-methionine + Uroporphyrinogen III <=> 2 S-Adenosyl-L-homocysteine + Precorrin 2 (R03194, EC 2.1.1.107). Catalysed by uroporphyrin-III C-methyltransferase: cobA (JSY13_11885).
- Isocitrate <=> Glyoxylate. Isocitrate <=> Succinate + Glyoxylate (R00479, EC 4.1.3.1). Catalysed by isocitrate/methylisocitrate lyase: aceA.
- 3-Phospho-D-glycerate <=> 3-Phosphonooxypyruvate. 3-Phospho-D-glycerate + NAD+ <=> 3-Phosphonooxypyruvate + NADH + H+ (R01513, EC 1.1.1.95). Catalysed by D-3-phosphoglycerate dehydrogenase / 2-oxoglutarate reductase: JSY13_05230, JSY13_11275.
- D-Fructose 6-phosphate <=> D-Fructose 1,6-bisphosphate. Diphosphate + D-Fructose 6-phosphate <=> Orthophosphate + D-Fructose 1,6-bisphosphate (R00764, EC 2.7.1.90). Catalysed by ATP-dependent phosphofructokinase / diphosphate-dependent phosphofructokinase: JSY13_04695.
- D-Ribose 5-phosphate <=> 5-Phospho-alpha-D-ribose 1-diphosphate. ATP + D-Ribose 5-phosphate <=> AMP + 5-Phospho-alpha-D-ribose 1-diphosphate (R01049, EC 2.7.6.1). Catalysed by ribose-phosphate pyrophosphokinase: JSY13_08870.
- L-Serine <=> O-Acetyl-L-serine. L-Serine + Acetyl-CoA <=> O-Acetyl-L-serine + CoA (R00586, EC 2.3.1.30). Catalysed by serine O-acetyltransferase: cysE (JSY13_04445).
- Hydrogen sulfide + O-Acetyl-L-serine <=> Acetate + L-Cysteine. O-Acetyl-L-serine + Hydrogen sulfide <=> L-Cysteine + Acetate (R00897, EC 2.5.1.47). Catalysed by cysteine synthase: cysK (JSY13_04450), JSY13_11395.
- L-Serine <=> 5,10-Methylenetetrahydromethanopterin. L-Serine + 5,6,7,8-Tetrahydromethanopterin <=> 5,10-Methylenetetrahydromethanopterin + Glycine + H2O (R09099, EC 2.1.2.1). Catalysed by glycine hydroxymethyltransferase: JSY13_02640.
- 2-Phospho-D-glycerate <=> 3-Phospho-D-glycerate (R01518, EC 5.4.2.11). Catalysed by 2,3-bisphosphoglycerate-dependent phosphoglycerate mutase: JSY13_09685.
- alpha-D-Glucose 6-phosphate <=> beta-D-Fructose 6-phosphate (R02740, EC 5.3.1.9). Catalysed by glucose-6-phosphate isomerase: JSY13_07095, pgi; glucose-6-phosphate isomerase, archaeal: JSY13_11265.
- Phenol <=> Catechol. Phenol + Oxygen + NADPH + H+ <=> Catechol + NADP+ + H2O (R00815, EC 1.14.13.7). Catalysed by phenol 2-monooxygenase (NADPH): JSY13_02700.
- 3-Cresol <=> 2,3-Dihydroxytoluene. 3-Cresol + Oxygen + NADPH + H+ <=> 2,3-Dihydroxytoluene + NADP+ + H2O (R03566, EC 1.14.13.7). Catalysed by phenol 2-monooxygenase (NADPH): JSY13_02700.
- D-Gluconic acid <=> 6-Phospho-D-gluconate. ATP + D-Gluconic acid <=> ADP + 6-Phospho-D-gluconate (R01737, EC 2.7.1.12). Catalysed by gluconokinase: JSY13_08885.
- L-Aspartate 4-semialdehyde <=> (2S,4S)-4-Hydroxy-2,3,4,5-tetrahydrodipicolinate. L-Aspartate 4-semialdehyde + Pyruvate <=> (2S,4S)-4-Hydroxy-2,3,4,5-tetrahydrodipicolinate + H2O (R10147, EC 4.3.3.7). Catalysed by 4-hydroxy-tetrahydrodipicolinate synthase: dapA (JSY13_04915), JSY13_11785.
- 2-Oxohept-3-enedioate <=> 2,4-Dihydroxyhept-2-enedioate. 2-Oxohept-3-enedioate + H2O <=> 2,4-Dihydroxyhept-2-enedioate (R04132, EC 4.2.1.-). Catalysed by 2-oxo-hept-3-ene-1,7-dioate hydratase: JSY13_02665.
- 3-Oxopimeloyl-CoA <=> Glutaryl-CoA. 3-Oxopimeloyl-CoA + CoA <=> Glutaryl-CoA + Acetyl-CoA (R05586, EC 2.3.1.16). Catalysed by acetyl-CoA acyltransferase: JSY13_06225, JSY13_11210.
- Ammonia <=> L-Glutamine. ATP + L-Glutamate + Ammonia <=> ADP + Orthophosphate + L-Glutamine (R00253, EC 6.3.1.2). Catalysed by glutamine synthetase: JSY13_06055, glnA (JSY13_06070), JSY13_10950.
- Acrylic acid <=> Acrylamide. Acrylic acid + Ammonia <=> Acrylamide + H2O (R05551, EC 3.5.1.4). Catalysed by amidase: JSY13_09260.
- O-Succinyl-L-homoserine + Hydrogen sulfide <=> L-Homocysteine + Succinate (R01288, EC 2.5.1.48). Catalysed by cystathionine gamma-synthase: JSY13_10045.
- Thiosulfate <=> Sulfite. Thiosulfate + Cyanide ion <=> Sulfite + Thiocyanate (R01931, EC 2.8.1.1). Catalysed by thiosulfate/3-mercaptopyruvate sulfurtransferase: JSY13_06250, JSY13_09095.
- Carbamoyl phosphate <=> Ammonia + CO2. ATP + Ammonia + HCO3- <=> ADP + Carbamoyl phosphate + H2O (R00150, EC 2.7.2.2). Catalysed by carbamate kinase: JSY13_04120.
- D-Glucose 1-phosphate <=> UDP-glucose. UTP + D-Glucose 1-phosphate <=> Diphosphate + UDP-glucose (R00289, EC 2.7.7.9). Catalysed by UTP--glucose-1-phosphate uridylyltransferase: galU (JSY13_09425).
- UDP-glucose <=> UDP-glucuronate. UDP-glucose + H2O + 2 NAD+ <=> UDP-glucuronate + 2 NADH + 2 H+ (R00286, EC 1.1.1.22). Catalysed by UDPglucose 6-dehydrogenase: JSY13_02130.
- O-Phospho-L-serine <=> L-Serine. O-Phospho-L-serine + H2O <=> L-Serine + Orthophosphate (R00582, EC 3.1.3.3). Catalysed by phosphoserine phosphatase: serB (JSY13_06975).
- D-Fructose 1-phosphate <=> Glycerone phosphate. D-Fructose 1-phosphate <=> Glycerone phosphate + D-Glyceraldehyde (R02568, EC 4.1.2.13). Catalysed by fructose-bisphosphate aldolase, class II: fbaA.
- alpha-D-Glucose <=> beta-D-Glucose (R01602, EC 5.1.3.3). Catalysed by aldose 1-epimerase: JSY13_01020.
- beta-D-Glucose <=> beta-D-Glucose 6-phosphate. ATP + beta-D-Glucose <=> ADP + beta-D-Glucose 6-phosphate (R01600, EC 2.7.1.2). Catalysed by glucokinase: JSY13_11675.
- beta-D-Glucose <=> beta-D-Glucose 6-phosphate. Polyphosphate + beta-D-Glucose <=> Polyphosphate + beta-D-Glucose 6-phosphate (R02187, EC 2.7.1.63). Catalysed by polyphosphate glucokinase: JSY13_06045.
- alpha-D-Glucose <=> alpha-D-Glucose 6-phosphate. ATP + alpha-D-Glucose <=> ADP + alpha-D-Glucose 6-phosphate (R01786, EC 2.7.1.2). Catalysed by glucokinase: JSY13_11675.
- alpha-D-Glucose <=> alpha-D-Glucose 6-phosphate. Polyphosphate + alpha-D-Glucose <=> Polyphosphate + alpha-D-Glucose 6-phosphate (R02189, EC 2.7.1.63). Catalysed by polyphosphate glucokinase: JSY13_06045.
- D-Glucose 1-phosphate <=> alpha-D-Glucose 6-phosphate (R00959, EC 5.4.2.2). Catalysed by phosphoglucomutase: JSY13_10995.
- L-Homoserine <=> O-Phospho-L-homoserine. ATP + L-Homoserine <=> ADP + O-Phospho-L-homoserine (R01771, EC 2.7.1.39). Catalysed by homoserine kinase: JSY13_04425.
- O-Phospho-L-homoserine <=> L-Threonine. O-Phospho-L-homoserine + H2O <=> L-Threonine + Orthophosphate (R01466, EC 4.2.3.1). Catalysed by threonine synthase: JSY13_01610.
- L-Threonine <=> Glycine. L-Threonine <=> Glycine + Acetaldehyde (R00751, EC 4.1.2.48). Catalysed by threonine aldolase: JSY13_10630.
- L-Homoserine <=> L-Aspartate 4-semialdehyde. L-Homoserine + NAD+ <=> L-Aspartate 4-semialdehyde + NADH + H+ (R01773, EC 1.1.1.3). Catalysed by homoserine dehydrogenase: JSY13_04420.
- L-Homoserine <=> L-Aspartate 4-semialdehyde. L-Homoserine + NADP+ <=> L-Aspartate 4-semialdehyde + NADPH + H+ (R01775, EC 1.1.1.3). Catalysed by homoserine dehydrogenase: JSY13_04420.
- L-Homoserine <=> O-Succinyl-L-homoserine. Succinyl-CoA + L-Homoserine <=> CoA + O-Succinyl-L-homoserine (R01777, EC 2.3.1.46). Catalysed by homoserine O-acetyltransferase/O-succinyltransferase: JSY13_04245.
- N-Succinyl-LL-2,6-diaminoheptanedioate <=> LL-2,6-Diaminoheptanedioate. N-Succinyl-LL-2,6-diaminoheptanedioate + H2O <=> Succinate + LL-2,6-Diaminoheptanedioate (R02734, EC 3.5.1.18). Catalysed by succinyl-diaminopimelate desuccinylase: JSY13_03605.
- LL-2,6-Diaminoheptanedioate <=> meso-2,6-Diaminoheptanedioate (R02735, EC 5.1.1.7). Catalysed by diaminopimelate epimerase: JSY13_04975.
- meso-2,6-Diaminoheptanedioate <=> L-Lysine. meso-2,6-Diaminoheptanedioate <=> L-Lysine + CO2 (R00451, EC 4.1.1.20). Catalysed by diaminopimelate decarboxylase: lysA (JSY13_01055), lysA (JSY13_04415).
- N-(6-Aminohexanoyl)-6-aminohexanoate <=> 6-Aminohexanoate. N-(6-Aminohexanoyl)-6-aminohexanoate + H2O <=> 2 6-Aminohexanoate (R00059, EC 3.5.1.46). Catalysed by 6-aminohexanoate-oligomer exohydrolase: JSY13_10210.
- D-Allose 6-phosphate <=> D-Allulose 6-phosphate (R09030, EC 5.3.1.6). Catalysed by ribose 5-phosphate isomerase B: JSY13_05910.
- 7-Methyl-3-oxo-6-octenoyl-CoA <=> 5-Methylhex-4-enoyl-CoA + Acetyl-CoA. 7-Methyl-3-oxo-6-octenoyl-CoA + CoA <=> 5-Methylhex-4-enoyl-CoA + Acetyl-CoA (R08091, EC 2.3.1.16). Catalysed by acetyl-CoA acyltransferase: JSY13_06225, JSY13_11210.
- (2E)-5-Methylhexa-2,4-dienoyl-CoA <=> 3-Hydroxy-5-methylhex-4-enoyl-CoA. (2E)-5-Methylhexa-2,4-dienoyl-CoA + H2O <=> 3-Hydroxy-5-methylhex-4-enoyl-CoA (R08093, EC 4.2.1.17). Catalysed by enoyl-CoA hydratase: JSY13_11185.
- 5-Methyl-3-oxo-4-hexenoyl-CoA <=> 3-Methylcrotonyl-CoA. 5-Methyl-3-oxo-4-hexenoyl-CoA + CoA <=> 3-Methylcrotonyl-CoA + Acetyl-CoA (R08095, EC 2.3.1.16). Catalysed by acetyl-CoA acyltransferase: JSY13_06225, JSY13_11210.
- O-Phospho-L-serine <=> 3-Phosphonooxypyruvate. O-Phospho-L-serine + 2-Oxoglutarate <=> 3-Phosphonooxypyruvate + L-Glutamate (R04173, EC 2.6.1.52). Catalysed by phosphoserine aminotransferase: JSY13_09505.
- 2,3,4,5-Tetrahydrodipicolinate <=> (2S,4S)-4-Hydroxy-2,3,4,5-tetrahydrodipicolinate. 2,3,4,5-Tetrahydrodipicolinate + NAD+ + H2O <=> (2S,4S)-4-Hydroxy-2,3,4,5-tetrahydrodipicolinate + NADH + H+ (R04198, EC 1.17.1.8). Catalysed by 4-hydroxy-tetrahydrodipicolinate reductase: dapB (JSY13_04870).
- 2,3,4,5-Tetrahydrodipicolinate <=> (2S,4S)-4-Hydroxy-2,3,4,5-tetrahydrodipicolinate. 2,3,4,5-Tetrahydrodipicolinate + NADP+ + H2O <=> (2S,4S)-4-Hydroxy-2,3,4,5-tetrahydrodipicolinate + NADPH + H+ (R04199, EC 1.17.1.8). Catalysed by 4-hydroxy-tetrahydrodipicolinate reductase: dapB.
- 2,3,4,5-Tetrahydrodipicolinate <=> N-Succinyl-2-L-amino-6-oxoheptanedioate. Succinyl-CoA + 2,3,4,5-Tetrahydrodipicolinate + H2O <=> CoA + N-Succinyl-2-L-amino-6-oxoheptanedioate (R04365, EC 2.3.1.117). Catalysed by 2,3,4,5-tetrahydropyridine-2,6-dicarboxylate N-succinyltransferase: dapD (JSY13_03600).
- N-Succinyl-LL-2,6-diaminoheptanedioate <=> N-Succinyl-2-L-amino-6-oxoheptanedioate. N-Succinyl-LL-2,6-diaminoheptanedioate + 2-Oxoglutarate <=> N-Succinyl-2-L-amino-6-oxoheptanedioate + L-Glutamate (R04475, EC 2.6.1.17). Catalysed by acetylornithine/N-succinyldiaminopimelate aminotransferase: JSY13_08370; N-succinyldiaminopimelate aminotransferase: JSY13_03775.
- Chloroacetic acid <=> Glycolate. Chloroacetic acid + H2O <=> Glycolate + Hydrochloric acid (R05287, EC 3.8.1.3). Catalysed by haloacetate dehalogenase: JSY13_01490.
- Benzoylacetyl-CoA <=> Benzoyl-CoA. Benzoylacetyl-CoA + CoA <=> Benzoyl-CoA + Acetyl-CoA (R05506, EC 2.3.1.16). Catalysed by acetyl-CoA acyltransferase: JSY13_06225, JSY13_11210.
- Phenylpropanoate <=> cis-3-(Carboxy-ethyl)-3,5-cyclo-hexadiene-1,2-diol. Phenylpropanoate + Oxygen + NADH + H+ <=> cis-3-(Carboxy-ethyl)-3,5-cyclo-hexadiene-1,2-diol + NAD+ (R06782, EC 1.14.12.19). Catalysed by 3-phenylpropionate/trans-cinnamate dioxygenase ferredoxin reductase component: JSY13_01625; 3-phenylpropionate/trans-cinnamate dioxygenase ferredoxin component: JSY13_07060.
- 2-Phenylacetamide <=> Phenylacetic acid. 2-Phenylacetamide + H2O <=> Phenylacetic acid + Ammonia (R02540, EC 3.5.1.4). Catalysed by amidase: JSY13_09260.
- Benzamide <=> Benzoate. Benzamide + H2O <=> Benzoate + Ammonia (R05590, EC 3.5.1.4). Catalysed by amidase: JSY13_09260.
- Links (R)-(+)-Citronellal and Citronellate. (R)-(+)-Citronellal + NAD+ + H2O <=> Citronellate + NADH + H+ (R08087, EC 1.2.1.-). Catalysed by citronellol/citronellal dehydrogenase: JSY13_11440.
- Links (S)-(-)-Citronellal and Citronellate. (S)-(-)-Citronellal + NAD+ + H2O <=> Citronellate + NADH + H+ (R08096, EC 1.2.1.-). Catalysed by citronellol/citronellal dehydrogenase: JSY13_11440.
- L-Fucose <=> L-Fucono-1,5-lactone. L-Fucose + NAD+ <=> L-Fucono-1,5-lactone + NADH + H+ (R08926, EC 1.1.1.122). Catalysed by D-threo-aldose 1-dehydrogenase: JSY13_11320.
- L-Fuconate <=> 2-Dehydro-3-deoxy-L-fuconate. L-Fuconate <=> 2-Dehydro-3-deoxy-L-fuconate + H2O (R03688, EC 4.2.1.68). Catalysed by L-fuconate dehydratase: JSY13_11325.
- Links beta-Citronellol and (R)-(+)-Citronellal. beta-Citronellol + NAD+ <=> (R)-(+)-Citronellal + NADH + H+ (R10125, EC 1.1.1.-). Catalysed by citronellol/citronellal dehydrogenase: JSY13_11440.
- Links (-)-Citronellol and (S)-(-)-Citronellal. (-)-Citronellol + NAD+ <=> (S)-(-)-Citronellal + NADH + H+ (R10126, EC 1.1.1.-). Catalysed by citronellol/citronellal dehydrogenase: JSY13_11440.
- Methanesulfonic acid <=> Sulfite. Methanesulfonic acid + Reduced FMN + Oxygen <=> FMN + Sulfite + H2O + Formaldehyde (R10206, EC 1.14.14.34, 1.14.14.5). Catalysed by FMN reductase: JSY13_04815.
- [N-(6-Aminohexanoyl)]n <=> N-(6-Aminohexanoyl)-6-aminohexanoate (R10979, EC 3.5.1.46). Catalysed by 6-aminohexanoate-oligomer exohydrolase: JSY13_10210.
- 3,24-Dioxocholest-4-en-26-oyl-CoA <=> 3-Oxochol-4-en-24-oyl-CoA. 3,24-Dioxocholest-4-en-26-oyl-CoA + CoA <=> 3-Oxochol-4-en-24-oyl-CoA + Propanoyl-CoA (R13467, EC 2.3.1.16). Catalysed by acetyl-CoA acyltransferase: JSY13_06225, JSY13_11210.
- 3,22-Dioxochol-4-en-24-oyl-CoA <=> 3-Oxopregnene-20-carboxyl-CoA. 3,22-Dioxochol-4-en-24-oyl-CoA + CoA <=> 3-Oxopregnene-20-carboxyl-CoA + Acetyl-CoA (R13471, EC 2.3.1.16). Catalysed by acetyl-CoA acyltransferase: JSY13_06225, JSY13_11210.
- 3-[(3aS,4S,5R,7aS)-5-Hydroxy-7a-methyl-1-oxooctahydro-1H-inden-4-yl]-3-oxopropanoyl-CoA <=> (3aS,4S,5R,7aS)-5-Hydroxy-7a-methyl-1-oxooctahydro-1H-indene-4-carboxyl-CoA + Acetyl-CoA. 3-[(3aS,4S,5R,7aS)-5-Hydroxy-7a-methyl-1-oxooctahydro-1H-inden-4-yl]-3-oxopropanoyl-CoA + CoA <=> (3aS,4S,5R,7aS)-5-Hydroxy-7a-methyl-1-oxooctahydro-1H-indene-4-carboxyl-CoA + Acetyl-CoA (R13479, EC 2.3.1.16). Catalysed by acetyl-CoA acyltransferase: JSY13_06225, JSY13_11210.
- 9-Carboxy-6-methyl-3,7-dioxononanoyl-CoA <=> 7-Carboxy-4-methyl-5-oxoheptanoyl-CoA. 9-Carboxy-6-methyl-3,7-dioxononanoyl-CoA + CoA <=> 7-Carboxy-4-methyl-5-oxoheptanoyl-CoA + Acetyl-CoA (R13483, EC 2.3.1.16). Catalysed by acetyl-CoA acyltransferase: JSY13_06225, JSY13_11210.

## Other genes on the map
- JSY13_11315: transport protein RbsD/FucU [K02431; EC 5.1.3.29]

## Modules complete in this genome
- Pentose phosphate pathway (Pentose phosphate cycle) (M00004)
- Pentose phosphate pathway, oxidative phase, glucose-6P => ribulose-5P (M00006)
- Pentose phosphate pathway, non-oxidative phase, fructose-6P => ribose-5P (M00007)
- Phosphate acetyltransferase-acetate kinase pathway, acetyl-CoA => acetate (M00579)
- CAM (Crassulacean acid metabolism), dark (M00168)
- Methylcitrate cycle (M00982)
